Exchange and demand reactions in Sulfurimonas denitrificans DSM 1251
Subsystem of Thiomicrospira denitrificans ATCC 33889 (ModelSEED/ProjectNotebooks), a genome-scale metabolic model of Sulfurimonas denitrificans DSM 1251. It holds 45 reactions.

Boundary reactions, extracellular space, both ways: Ala-Gln; NH3; Sulfate; L-alanylglycine; CO2; Spermidine; Gly-Phe; Ala-Leu; gly-asn-L; gly-glu-L; Hg2+; K+; met-L-ala-L; Phosphate; O2; Urea; L-Proline; Gly-Leu; Glycine; Cl-; fe3; Cys-Gly; H2O; gly-pro-L; Gly-Tyr; Zn2+; ala-L-glu-L; Cu2+; Mg; Co2+; Cd2+; Ala-His; ala-L-Thr-L; ala-L-asp-L; Pb; Gly-Gln; Na+; Gly-Met; Ca2+; Fe2+; Gly-Cys; H+; gly-asp-L; Mn2+.
Boundary reactions, cytosol, both ways: Biomass.